Cardiolipin Biosynthesis CL(16:1(9Z)/16:1(9Z)/18:2(9Z,12Z)/20:3(5Z,8Z,11Z)) (SMP0083968, PW084986)

Organism: Caenorhabditis elegans
Category: Metabolic

Summary
Cardiolipin (CL) is an important component of the inner mitochondrial membrane where it constitutes about 20% of the total lipid composition. It is essential for the optimal function of numerous enzymes that are involved in mitochondrial energy metabolism (Wikipedia). Cardiolipin biosynthesis occurs mainly in the mitochondria, but there also exists an alternative synthesis route for CDP-diacylglycerol that takes place in the endoplasmic reticulum. This second route may supplement this pathway. All membrane-localized enzymes are coloured dark green in the image. First, dihydroxyacetone phosphate (or glycerone phosphate) from glycolysis is used by the cytosolic enzyme glycerol-3-phosphate dehydrogenase [NAD(+)] to synthesize sn-glycerol 3-phosphate. Second, the mitochondrial outer membrane enzyme glycerol-3-phosphate acyltransferase esterifies an acyl-group to the sn-1 position of sn-glycerol 3-phosphate to form 1-acyl-sn-glycerol 3-phosphate (lysophosphatidic acid or LPA). Third, the enzyme 1-acyl-sn-glycerol-3-phosphate acyltransferase converts LPA into phosphatidic acid (PA or 1,2-diacyl-sn-glycerol 3-phosphate) by esterifying an acyl-group to the sn-2 position of the glycerol backbone. PA is then transferred to the inner mitochondrial membrane to continue cardiolipin synthesis. Fourth, magnesium-dependent phosphatidate cytidylyltransferase catalyzes the conversion of PA into CDP-diacylglycerol. Fifth, CDP-diacylglycerol--glycerol-3-phosphate 3-phosphatidyltransferase synthesizes phosphatidylglycerophosphate (PGP). Sixth, phosphatidylglycerophosphatase and protein-tyrosine phosphatase dephosphorylates PGP to form phosphatidylglycerol (PG). Last, cardiolipin synthase catalyzes the synthesis of cardiolipin by transferring a phosphatidyl group from a second CDP-diacylglycerol to PG.

Steps
1. NADH + Dihydroxyacetone phosphate + Hydrogen Ion => NAD + Glycerol 3-phosphate; catalyst: Glycerol-3-phosphate dehydrogenase [NAD(+)], cytoplasmic (gpdh-2)
2. Palmitoleyl-CoA + Glycerol 3-phosphate => Coenzyme A + LPA(16:1(9Z)/0:0); catalyst: Probable glycerol-3-phosphate acyltransferase, mitochondrial (acl-6)
3. LPA(16:1(9Z)/0:0) + Palmitoleyl-CoA => Coenzyme A + PA(16:1(9Z)/16:1(9Z)); catalyst: Putative 1-acyl-sn-glycerol-3-phosphate acyltransferase acl-1 (acl-1)
4. Transport: PA(16:1(9Z)/16:1(9Z)) [Mitochondrial Outer Membrane] => PA(16:1(9Z)/16:1(9Z)) [Mitochondrial Inner Membrane]
5. Cytidine triphosphate + PA(16:1(9Z)/16:1(9Z)) => CDP-DG(16:1(9Z)/16:1(9Z)) + Pyrophosphate; catalyst: Phosphatidate cytidylyltransferase (cdgs-1); EC 2.7.7.41
6. CDP-DG(16:1(9Z)/16:1(9Z)) + Glycerol 3-phosphate => Cytidine monophosphate + PGP(16:1(9Z)/16:1(9Z)); catalyst: CDP-diacylglycerol--glycerol-3-phosphate 3-phosphatidyltransferase (pgs-1); EC 2.7.8.5
7. PGP(16:1(9Z)/16:1(9Z)) + Water => PG(16:1(9Z)/16:1(9Z)) + Phosphate; catalyst: Uncharacterized protein (F13D11.3)
8. CDP-DG(18:2(9Z,12Z)/20:3(5Z,8Z,11Z)) + PG(16:1(9Z)/16:1(9Z)) => Cytidine monophosphate + CL(16:1(9Z)/16:1(9Z)/18:2(9Z,12Z)/20:3(5Z,8Z,11Z)); catalyst: Probable cardiolipin synthase (CMP-forming) (crls-1)

Linked pathways
Glycolysis via Dihydroxyacetone phosphate

Proteins
Probable glycerol-3-phosphate dehydrogenase 2 (gpdh-2, P34517); Probable cardiolipin synthase (CMP-forming) (crls-1, O01916); Uncharacterized protein (F13D11.3, Q19388); CDP-diacylglycerol--glycerol-3-phosphate 3-phosphatidyltransferase (pgs-1, Q9BL79); Phosphatidate cytidylyltransferase (cdgs-1, P53439); Putative 1-acyl-sn-glycerol-3-phosphate acyltransferase acl-1 (acl-1, Q93841); Probable glycerol-3-phosphate acyltransferase, mitochondrial (acl-6, Q22949)

Metabolites
CDP-DG(16:1(9Z)/16:1(9Z)); CDP-DG(18:2(9Z,12Z)/20:3(5Z,8Z,11Z)); CL(16:1(9Z)/16:1(9Z)/18:2(9Z,12Z)/20:3(5Z,8Z,11Z)); Coenzyme A; Cytidine monophosphate; Cytidine triphosphate; Dihydroxyacetone phosphate; Glycerol 3-phosphate; Hydrogen Ion; LPA(16:1(9Z)/0:0); NAD; NADH; PA(16:1(9Z)/16:1(9Z)); PG(16:1(9Z)/16:1(9Z)); PGP(16:1(9Z)/16:1(9Z)); Palmitoleyl-CoA; Phosphate; Pyrophosphate; Water